Pathway: Amino sugar and nucleotide sugar metabolism - Chlamydia trachomatis F/SW4
KEGG pathway cfs00520
Organism: Chlamydia trachomatis F/SW4 (Prokaryotes > Bacteria > Chlamydiota > Chlamydia)
The steps and any description are KEGG's general ones. This genome's genes are matched to them by orthology.
Class: Metabolism > Glycan biosynthesis and metabolism

UDP-MurNAc biosynthesis, Fru-6P => UDP-MurNAc (module M00995, complete in this genome):
1) D-Fructose 6-phosphate => D-Glucosamine 6-phosphate. L-Glutamine + D-Fructose 6-phosphate <=> L-Glutamate + D-Glucosamine 6-phosphate (R00768, EC 2.6.1.16). Catalysed by glutamine---fructose-6-phosphate transaminase (isomerizing): glmS (FSW4_8311).
2) D-Glucosamine 6-phosphate <=> alpha-D-Glucosamine 1-phosphate. alpha-D-Glucosamine 1-phosphate <=> D-Glucosamine 6-phosphate (R02060, EC 5.4.2.10). Catalysed by phosphoglucosamine mutase: FSW4_8301.
3) alpha-D-Glucosamine 1-phosphate => N-Acetyl-alpha-D-glucosamine 1-phosphate. Acetyl-CoA + alpha-D-Glucosamine 1-phosphate <=> CoA + N-Acetyl-alpha-D-glucosamine 1-phosphate (R05332, EC 2.3.1.157). Catalysed by bifunctional UDP-N-acetylglucosamine pyrophosphorylase / glucosamine-1-phosphate N-acetyltransferase: glmU (FSW4_6401).
4) N-Acetyl-alpha-D-glucosamine 1-phosphate => UDP-N-acetyl-alpha-D-glucosamine. UTP + N-Acetyl-alpha-D-glucosamine 1-phosphate <=> Diphosphate + UDP-N-acetyl-alpha-D-glucosamine (R00416, EC 2.7.7.23). Catalysed by UDP-N-acetylglucosamine/UDP-N-acetylgalactosamine diphosphorylase: FSW4_7271; bifunctional UDP-N-acetylglucosamine pyrophosphorylase / glucosamine-1-phosphate N-acetyltransferase: glmU.
5) UDP-N-acetyl-alpha-D-glucosamine => UDP-N-acetyl-3-(1-carboxyvinyl)-D-glucosamine. Phosphoenolpyruvate + UDP-N-acetyl-alpha-D-glucosamine <=> UDP-N-acetyl-3-(1-carboxyvinyl)-D-glucosamine + Orthophosphate (R00660, EC 2.5.1.7). Catalysed by UDP-N-acetylglucosamine 1-carboxyvinyltransferase: murA (FSW4_4641).
6) UDP-N-acetyl-3-(1-carboxyvinyl)-D-glucosamine => UDP-N-acetylmuramate. UDP-N-acetylmuramate + NAD+ <=> UDP-N-acetyl-3-(1-carboxyvinyl)-D-glucosamine + NADH + H+ (R03191, EC 1.3.1.98). Catalysed by UDP-N-acetylmuramate dehydrogenase: murB (FSW4_8461). Alternatively: UDP-N-acetylmuramate + NADP+ <=> UDP-N-acetyl-3-(1-carboxyvinyl)-D-glucosamine + NADPH + H+ (R03192, EC 1.3.1.98). Catalysed by UDP-N-acetylmuramate dehydrogenase: murB.

Further reactions:
  N-Acetyl-alpha-D-galactosamine 1-phosphate <=> UDP-N-acetyl-D-galactosamine. UTP + N-Acetyl-alpha-D-galactosamine 1-phosphate <=> Diphosphate + UDP-N-acetyl-D-galactosamine (R10183, EC 2.7.7.83). Catalysed by UDP-N-acetylglucosamine/UDP-N-acetylgalactosamine diphosphorylase: FSW4_7271.
  D-Mannose 6-phosphate <=> D-Mannose 1-phosphate (R01818, EC 5.4.2.8). Catalysed by phosphomannomutase: mrsA (FSW4_2971).
  alpha-D-Glucose 6-phosphate <=> beta-D-Fructose 6-phosphate (R02740, EC 5.3.1.9). Catalysed by glucose-6-phosphate isomerase: pgi (FSW4_3831).
  alpha-D-Glucose 6-phosphate <=> D-Fructose 6-phosphate (R13199, EC 5.3.1.9). Catalysed by glucose-6-phosphate isomerase: pgi.
  D-Glucose 1-phosphate <=> ADP-glucose. ATP + D-Glucose 1-phosphate <=> Diphosphate + ADP-glucose (R00948, EC 2.7.7.27). Catalysed by glucose-1-phosphate adenylyltransferase: glgC (FSW4_4981).

Modules complete in this genome:
  UDP-GlcNAc biosynthesis, prokaryotes, Fru-6P => UDP-GlcNAc (M00909)
  UDP-MurNAc biosynthesis, Fru-6P => UDP-MurNAc (M00995)
